iCN718 strain model 470.773: Lysine biosynthesis
Organism: Acinetobacter baumannii strain 470.773
11 reactions and 14 genes.

1. Succinyldiaminopimelate transaminase (SDPTA), EC 2.6.1.17
   2-Oxoglutarate + N-Succinyl-LL-2,6-diaminoheptanedioate <=> L-Glutamate + N-Succinyl-2-L-amino-6-oxoheptanedioate  (cytosol)
   Genes: ABAYE2181

2. Succinyl-diaminopimelate desuccinylase (SDPDS), EC 3.5.1.18
   H2O + N-Succinyl-LL-2,6-diaminoheptanedioate => LL-2,6-Diaminoheptanedioate + Succinate  (cytosol)
   Genes: ABAYE0676

3. Diaminopimelate epimerase (DAPE), EC 5.1.1.7
   LL-2,6-Diaminoheptanedioate <=> Meso-2,6-Diaminoheptanedioate  (cytosol)
   Genes: ABAYE0861

4. Diaminopimelate decarboxylase (DAPDC), EC 4.1.1.20
   Meso-2,6-Diaminoheptanedioate + H+ => CO2 + L-Lysine  (cytosol)
   Genes: ABAYE0860

5. Lysyl-tRNA synthetase (LYSTRS), EC 6.1.1.6
   ATP C10H12N5O13P3 + L-Lysine + TRNA(Lys) => AMP C10H12N5O7P + L-Lysine-tRNA (Lys) + Diphosphate  (cytosol)
   Genes: ABAYE0854 or ABAYE2794

6. Dihydrodipicolinate synthase (DHDPS)
   L-Aspartate 4-semialdehyde + Pyruvate => 2,3-Dihydrodipicolinate + 2 H2O + H+  (cytosol)
   Genes: ABAYE0058 or ABAYE2388 or ABAYE2878 or ABAYE3671

7. Dihydrodipicolinate reductase (NADH) reversible (DHDPRx_r), EC 1.3.1.26
   2,3-Dihydrodipicolinate + H+ + NADH => NAD+ + 2,3,4,5-Tetrahydrodipicolinate  (cytosol)
   Genes: ABAYE0036

8. Tetrahydrodipicolinate succinylase (THDPS), EC 2.3.1.117
   H2O + Succinyl-CoA + 2,3,4,5-Tetrahydrodipicolinate => CoA + N-Succinyl-2-L-amino-6-oxoheptanedioate  (cytosol)
   Genes: ABAYE0923

9. Dihydrodipicolinate reductase (NADPH) (DHDPRy), EC 1.3.1.26
   2,3-Dihydrodipicolinate + H+ + NADPH => NADP+ + 2,3,4,5-Tetrahydrodipicolinate  (cytosol)
   Genes: ABAYE0036

10. Homoserine dehydrogenase  NADH   irreversible (HSDxi), EC 1.1.1.3
   L-Aspartate 4-semialdehyde + H+ + NADH <=> L-Homoserine + NAD+  (cytosol)
   Genes: ABAYE1937 or ABAYE3530

11. Homoserine dehydrogenase (NADPH) (HSDy), EC 1.1.1.3
   L-Homoserine + NADP+ <=> L-Aspartate 4-semialdehyde + H+ + NADPH  (cytosol)
   Genes: ABAYE1937 or ABAYE3530

Genes: ABAYE0058, ABAYE2388, ABAYE2878, ABAYE3671, ABAYE0036, ABAYE0923, ABAYE2181, ABAYE0676, ABAYE0861, ABAYE0860, ABAYE0854, ABAYE2794, ABAYE1937, ABAYE3530